One subsystem of AGORA2 Pseudomonas aeruginosa PAK, a genome-scale metabolic model of Pseudomonas aeruginosa PAK, version 2.01: 13 reactions and 18 genes.
Reactions are grouped by the subsystem they have in other AGORA2 strains.

1. 4-amino-5-hydroxymethyl-2-methylpyrimidine synthetase
   5-amino-1-(5-phospho-D-ribosyl)imidazole + H2O => 4-Amino-5-hydroxymethyl-2-methylpyrimidine + glycolaldehyde + 0.5 O2 + phosphate  (cytoplasm)
   Genes: Y880_RS23395

2. 4-amino-2-methyl-5-phosphomethylpyrimidine synthetase
   5-amino-1-(5-phospho-D-ribosyl)imidazole + H2O + NAD+ => 4-Amino-2-methyl-5-phosphomethylpyrimidine + 2 Formate + 3 H+ + NADH  (cytoplasm)

3. phosphomethylpyrimidine kinase, EC 2.7.4.7
   4-Amino-2-methyl-5-phosphomethylpyrimidine + ATP => 2-Methyl-4-amino-5-hydroxymethylpyrimidine diphosphate + ADP  (cytoplasm)
   Genes: 1009714.6.1218_18.peg

4. thiamine-phosphate diphosphorylase, EC 2.5.1.3
   2-Methyl-4-amino-5-hydroxymethylpyrimidine diphosphate + 4-Methyl-5-(2-phosphoethyl)-thiazole + H+ => Diphosphate + Thiamin monophosphate  (cytoplasm)
   Genes: Y880_RS18130

5. thiamine-phosphate kinase, EC 2.7.4.16
   ATP + Thiamin monophosphate => ADP + Thiamine diphosphate  (cytoplasm)

6. Thiamine-phosphate diphosphorylase
   2-Methyl-4-amino-5-hydroxymethylpyrimidine diphosphate + 4-Methyl-5-[2-(phosphonooxy)ethyl]-1,3-thiazole-2-carboxylate + 2 H+ <=> CO2 + Diphosphate + Thiamin monophosphate  (cytoplasm)
   Genes: 1009714.6.1217_5.peg

7. 4-amino-2-methyl-5-phosphomethylpyrimidine synthetase
   5-amino-1-(5-phospho-D-ribosyl)imidazole + S-Adenosyl-L-methionine => 4-Amino-2-methyl-5-phosphomethylpyrimidine + carbon monoxide + 5-Deoxyadenosine + Formate + 2 H+ + L-methionine  (cytoplasm)
   Genes: 1009714.6.5515_16.peg

8. Glycine oxidase, EC 1.4.3.19
   Glycine + O2 => Hydrogen peroxide + Iminoglycine  (cytoplasm)
   Genes: 1009714.6.5056.peg

9. Thiazole synthase
   1-deoxy-D-xylulose 5-phosphate + Iminoglycine + Thiocarboxy-[ThiS protein] <=> 2-[(2R,5Z)-2-Carboxy-4-methylthiazol-5(2H)-ylidene]ethyl phosphate + 2 H2O + H+ + [ThiS protein]  (cytoplasm)
   Genes: 1009714.6.602.peg

10. Glycine oxidase, EC 1.4.3.19, 1.4.3.3
   Glycine + H2O + O2 => glyoxylate + Hydrogen peroxide + Ammonium  (cytoplasm)
   Genes: WP_016253894.1 or Y880_RS21075

11. tRNA uracil 4-sulfurtransferase
   Adenylyl-[ThiS protein] + S-sulfanylcysteine-[IscS protein] + NADPH <=> AMP + HS-[IscS protein] + NADP+ + Thiocarboxy-[ThiS protein]  (cytoplasm)
   Genes: 1009714.6.5667_15.peg

12. thiazole phosphate synthesis
   ATP + L-cysteine + 1-deoxy-D-xylulose 5-phosphate + L-tyrosine => 4-Hydroxy-benzyl alcohol + 4-Methyl-5-(2-phosphoethyl)-thiazole + L-alanine + AMP + CO2 + H2O + H+ + Diphosphate  (cytoplasm)
   Genes: (Y880_RS28555 or WP_003084514.1) and Y880_RS28560 and (WP_003098634.1 or Y880_RS00685 or WP_095866970.1 or Y880_RS12780) and unknown genes and Y880_RS07700

13. Thiamin Pyrophosphokinase (Ec 2.7.6.2)
   ATP + Thiamin => AMP + H+ + Thiamine diphosphate  (cytoplasm)

Subsystem: Thiamine metabolism